One subsystem of GCA_900537995.1 (dienerlab/2026_strain_course), a genome-scale metabolic model of an organism or community that the file does not name: 4 reactions and 1 gene.

- Phosphate + Maltose => D-Glucose + beta-D-Glucose 1-phosphate in the cytosol. Maltose:phosphate 1-beta-D-glucosyltransferase (EC 2.4.1.8), encoded by LR027880_1_1087. KEGG R01555, R06040; MetaNetX MNXR101717.
- beta-D-Glucose 1-phosphate <=> beta-D-Glucose 6-phosphate in the cytosol. beta-D-Glucose 1-phosphate 1,6-phosphomutase (EC 5.4.2.6), no gene assigned. KEGG R02728; MetaNetX MNXR102549.
- Phosphate + beta-Maltose => beta-D-Glucose 1-phosphate + ALPHA-D-GLUCOSE in the cytosol. Maltose:phosphate 1-beta-D-glucosyltransferase (EC 2.4.1.8), encoded by LR027880_1_1087.
- Phosphate + Maltose => beta-D-Glucose 1-phosphate + ALPHA-D-GLUCOSE in the cytosol. Maltose:phosphate 1-beta-D-glucosyltransferase (EC 2.4.1.8), encoded by LR027880_1_1087.

Subsystem: maltose degradation